YL27 (AGStecher/OMM12-Resource): linustatin bioactivation
Organism: an organism or community that the file does not name
15 reactions and 4 genes.

1. cellobiose glucohydrolase, EC 3.2.1.21
   H2O + CELB => 2 beta-D-Glucose  (cytosol)
   Genes: QQR08785_1 or QQR08886_1 or QQR10383_1 or QQR10392_1

2. cellobiose glucohydrolase, EC 3.2.1.21
   H2O + CELB => 2 D-Glucose  (cytosol)
   Genes: QQR08785_1 or QQR08886_1 or QQR10383_1 or QQR10392_1

3. beta-glucosidase (methyl-alpha-D-glucoside), EC 3.2.1.21
   H2O + alpha-Methyl-D-glucoside <=> D-Glucose + Methanol  (cytosol)
   Genes: QQR08785_1 or QQR08886_1 or QQR10383_1 or QQR10392_1

4. beta-glucosidase, EC 3.2.1.21
   H2O + beta-Methylglucoside <=> D-Glucose + Methanol  (cytosol)
   Genes: QQR08785_1 or QQR08886_1 or QQR10383_1 or QQR10392_1

5. beta-D-Glucosyl-2-coumarinate glucohydrolase, EC 3.2.1.21
   H2O + beta-D-Glucosyl-2-coumarinate => D-Glucose + 2-Coumarinate  (cytosol)
   Genes: QQR08785_1 or QQR08886_1 or QQR10383_1 or QQR10392_1

6. D-Glucoside glucohydrolase, EC 3.2.1.21
   H2O + D-Glucoside => D-Glucose + ROH  (cytosol)
   Genes: QQR08785_1 or QQR08886_1 or QQR10383_1 or QQR10392_1

7. Cyanoglycoside glucohydrolase, EC 3.2.1.21
   H2O + Cyanoglycoside => D-Glucose + Cyanohydrin  (cytosol)
   Genes: QQR08785_1 or QQR08886_1 or QQR10383_1 or QQR10392_1

8. cellobiose glucohydrolase, EC 3.2.1.21
   H2O + beta-Cellobiose => 2 beta-D-Glucose  (cytosol)
   Genes: QQR08785_1 or QQR08886_1 or QQR10383_1 or QQR10392_1

9. cellobiose glucohydrolase, EC 3.2.1.21
   H2O + alpha-Cellobiose => 2 ALPHA-D-GLUCOSE  (cytosol)
   Genes: QQR08785_1 or QQR08886_1 or QQR10383_1 or QQR10392_1

10. Cyanoglycoside glucohydrolase, EC 3.2.1.21
   H2O + Cyanoglycoside => beta-D-Glucose + Cyanohydrin  (cytosol)
   Genes: QQR08785_1 or QQR08886_1 or QQR10383_1 or QQR10392_1

11. Cyanoglycoside glucohydrolase, EC 3.2.1.21
   H2O + Cyanoglycoside => Cyanohydrin + ALPHA-D-GLUCOSE  (cytosol)
   Genes: QQR08785_1 or QQR08886_1 or QQR10383_1 or QQR10392_1

12. beta-D-Glucosyl-2-coumarinate glucohydrolase, EC 3.2.1.21
   H2O + beta-D-Glucosyl-2-coumarinate => beta-D-Glucose + 2-Coumarinate  (cytosol)
   Genes: QQR08785_1 or QQR08886_1 or QQR10383_1 or QQR10392_1

13. beta-D-Glucosyl-2-coumarinate glucohydrolase, EC 3.2.1.21
   H2O + beta-D-Glucosyl-2-coumarinate => 2-Coumarinate + ALPHA-D-GLUCOSE  (cytosol)
   Genes: QQR08785_1 or QQR08886_1 or QQR10383_1 or QQR10392_1

14. 1,4-beta-D-Glucan glucohydrolase, EC 3.2.1.21
   H2O + Cellulose => beta-D-Glucose  (cytosol)
   Genes: QQR08785_1 or QQR08886_1 or QQR10383_1 or QQR10392_1

15. Extracellular cellulose degradation, EC 3.2.1.21
   499 H2O + Cellulose-e0 => 500 D-Glucose  (extracellular space)
   Genes: QQR08785_1 or QQR08886_1 or QQR10383_1 or QQR10392_1

Genes: QQR08785_1, QQR08886_1, QQR10383_1, QQR10392_1